Cationic antimicrobial peptide (CAMP) resistance - Chlamydia abortus S26/3
KEGG pathway cab01503
Organism: Chlamydia abortus S26/3 (Prokaryotes > Bacteria > Chlamydiota > Chlamydia)
Derived from the reference map by orthology, which does not show that the pathway is active here.
Class: Human Diseases > Drug resistance: antimicrobial

Interactions and regulation (reference wiring, genes placed by orthology):
- Key: -> activation, -| inhibition, => induced expression, =| repressed expression, --- binding, -+- dissociation, ..> indirect effect, -/- lost interaction, ... state change.
- lpxA -> KDO2-lipid A

Genes:
- CAB364: probable N-acetylmuramoyl-L-alanine amidase [K01448; EC 3.5.1.28]
- CAB750: putative heat shock-related exported protease [K04771; EC 3.4.21.107]
- lpxA (CAB090): putative udp-n-acetylglucosamine acyltransferase [K00677; EC 2.3.1.129]
